Cardiolipin Biosynthesis CL(14:0/i-17:0/i-22:0/25:0) (SMP0203973)

Organism: Homo sapiens
Category: Metabolite Pathway / Metabolic

Summary:
Cardiolipin (CL) is an important component of the inner mitochondrial membrane where it constitutes about 20% of the total lipid composition. It is essential for the optimal function of numerous enzymes that are involved in mitochondrial energy metabolism (Wikipedia). Cardiolipin biosynthesis occurs mainly in the mitochondria, but there also exists an alternative synthesis route for CDP-diacylglycerol that takes place in the endoplasmic reticulum. This second route may supplement this pathway. All membrane-localized enzymes are coloured dark green in the image. First, dihydroxyacetone phosphate (or glycerone phosphate) from glycolysis is used by the cytosolic enzyme glycerol-3-phosphate dehydrogenase [NAD(+)] to synthesize sn-glycerol 3-phosphate. Second, the mitochondrial outer membrane enzyme glycerol-3-phosphate acyltransferase esterifies an acyl-group to the sn-1 position of sn-glycerol 3-phosphate to form 1-acyl-sn-glycerol 3-phosphate (lysophosphatidic acid or LPA). Third, the enzyme 1-acyl-sn-glycerol-3-phosphate acyltransferase converts LPA into phosphatidic acid (PA or 1,2-diacyl-sn-glycerol 3-phosphate) by esterifying an acyl-group to the sn-2 position of the glycerol backbone. PA is then transferred to the inner mitochondrial membrane to continue cardiolipin synthesis. Fourth, magnesium-dependent phosphatidate cytidylyltransferase catalyzes the conversion of PA into CDP-diacylglycerol. Fifth, CDP-diacylglycerol--glycerol-3-phosphate 3-phosphatidyltransferase synthesizes phosphatidylglycerophosphate (PGP). Sixth, phosphatidylglycerophosphatase and protein-tyrosine phosphatase dephosphorylates PGP to form phosphatidylglycerol (PG). Last, cardiolipin synthase catalyzes the synthesis of cardiolipin by transferring a phosphatidyl group from a second CDP-diacylglycerol to PG. It requires a divalent metal cation cofactor.

References:
PMID 16678169, PMID 21173190, PMID 22409430, PMID 16460752, PMID 24549054, PMID 7772607, PMID 14702039, PMID 17974005